One subsystem of NT5011 (franciscozorrilla/melanie_screen_GEMs), a genome-scale metabolic model of an organism or community that the file does not name: 38 reactions and 7 genes.
The model file names no subsystems; reactions are grouped by the subsystem or pathway that their identifiers have in BiGG, VMH, KEGG or MetaCyc, so a group may be only a fragment of its pathway.

1. KDO(2)-lipid IV A transport via ABC system (periplasm to extracellular)
   ATP [cytosol] + H2O [cytosol] + KDO(2)-lipid IV(A) [periplasm] → ADP [cytosol] + H+ [cytosol] + Phosphate [cytosol] + KDO(2)-lipid IV(A) [extracellular space]
   Genes: NZ_LR027880_1_549

2. 3-deoxy -D-manno-octulosonic -acid 8-phosphate synthase, EC 2.5.1.55
   D-Arabinose 5-phosphate + H2O + Phosphoenolpyruvate → 3-Deoxy-D-manno-octulosonate 8-phosphate + Phosphate  (cytosol)

3. 3-deoxy-manno-octulosonate-8-phosphatase, EC 3.1.3.45
   H2O + 3-Deoxy-D-manno-octulosonate 8-phosphate → 3-Deoxy-D-manno-2-octulosonate + Phosphate  (cytosol)

4. 3-deoxy-manno-octulosonate cytidylyltransferase, EC 2.7.7.38
   CTP + 3-Deoxy-D-manno-2-octulosonate → CMP-3-deoxy-D-manno-octulosonate + Diphosphate  (cytosol)

5. 3-deoxy-D-manno-octulosonic acid transferase, EC 2.4.99.12
   CMP-3-deoxy-D-manno-octulosonate + 2,3,2'3'-Tetrakis(beta-hydroxymyristoyl)-D-glucosaminyl-1,6-beta-D-glucosamine 1,4'-bisphosphate → CMP + H+ + KDO-lipid IV(A)  (cytosol)

6. 3-deoxy-D-manno-octulosonic acid transferase, EC 2.4.99.13
   CMP-3-deoxy-D-manno-octulosonate + KDO-lipid IV(A) → CMP + H+ + KDO(2)-lipid IV(A)  (cytosol)

7. Endotoxin Synthesis (lauroyl transferase), EC 2.3.1.241
   Dodecanoyl-ACP (n-C12:0ACP) + KDO(2)-lipid IV(A) → Acyl carrier protein + KDO(2)-lipid IV(A) with laurate  (cytosol)

8. UDP-N-acetylglucosamine acyltransferase, EC 2.3.1.129
   (R)-3-Hydroxytetradecanoyl-[acyl-carrier protein] + UDP-N-acetyl-D-glucosamine ⇌ Acyl carrier protein + UDP-3-O-(3-hydroxytetradecanoyl)-N-acetylglucosamine  (cytosol)

9. UDP-3-O-acetylglucosamine deacetylase, EC 3.5.1.108
   H2O + UDP-3-O-(3-hydroxytetradecanoyl)-N-acetylglucosamine → Acetate + UDP-3-O-(3-hydroxytetradecanoyl)-D-glucosamine  (cytosol)

10. UDP-3-O-(3-hydroxymyristoyl)glucosamine acyltransferase, EC 2.3.1.191
   (R)-3-Hydroxytetradecanoyl-[acyl-carrier protein] + UDP-3-O-(3-hydroxytetradecanoyl)-D-glucosamine → Acyl carrier protein + H+ + UDP-2,3-bis(3-hydroxytetradecanoyl)glucosamine  (cytosol)

11. Lipid A disaccaride synthase, EC 2.4.1.182
   2,3-Bis(3-hydroxytetradecanoyl)-beta-D-glucosaminyl 1-phosphate + UDP-2,3-bis(3-hydroxytetradecanoyl)glucosamine → H+ + Lipid A Disaccharide + UDP  (cytosol)

12. Tetraacyldisaccharide 4'kinase, EC 2.7.1.130
   ATP + Lipid A Disaccharide → ADP + H+ + 2,3,2'3'-Tetrakis(beta-hydroxymyristoyl)-D-glucosaminyl-1,6-beta-D-glucosamine 1,4'-bisphosphate  (cytosol)

13. UDP-sugar hydrolase, EC 3.6.1.54
   H2O + UDP-2,3-bis(3-hydroxytetradecanoyl)glucosamine → 2 H+ + 2,3-Bis(3-hydroxytetradecanoyl)-beta-D-glucosaminyl 1-phosphate + UMP  (cytosol)

14. Endotoxin Synthesis (myristoyl transferase), EC 2.3.1.243
   KDO(2)-lipid IV(A) with laurate + Myristoyl-ACP (n-C14:0ACP) → Acyl carrier protein + KDO(2)-lipid (A)  (cytosol)

15. Heptosyltransferase I (LPS core synthesis), EC 2.4
   ADP-L-glycero-D-manno-heptose + KDO(2)-lipid (A) → ADP + H+ + Heptosyl-kdo2-lipidA  (cytosol)

16. Heptosyltransferase II (LPS core synthesis), EC 2
   ADP-L-glycero-D-manno-heptose + Heptosyl-kdo2-lipidA → ADP + H+ + Heptosyl-heptosyl-kdo2-lipidA  (cytosol)

17. Glucosyltransferase (LPS core synthesis) (glucosyl-(1->4Hep1)-heptosyl-(1->3)-heptosyl-(1->5)-kdo2-lipidA)
   Heptosyl-heptosyl-kdo2-lipidA + UDPglucose → H+ + UDP + Glucosyl-heptosyl-heptosyl-kdo2-lipidA  (cytosol)
   Genes: NZ_LR027880_1_398

18. Heptosyltransferase (LPS core synthesis) (heptosyl-(1->3Hep2)-glucosyl-(1->4Hep1)-heptosyl-(1->3)-heptosyl-(1->5)-kdo2-lipidA)
   ADP-L-glycero-D-manno-heptose + Glucosyl-heptosyl-heptosyl-kdo2-lipidA → ADP + H+ + Heptosyl-glucosyl-heptosyl-heptosyl-kdo2-lipidA  (cytosol)

19. Geobacter metallireucens modelified lipid A transport via ABC system (periplasm)
   ATP [cytosol] + H2O [cytosol] + Heptosyl-glucosyl-heptosyl-heptosyl-kdo2-lipidA [cytosol] → ADP [cytosol] + H+ [cytosol] + Phosphate [cytosol] + Heptosyl-glucosyl-heptosyl-heptosyl-kdo2-lipidA [periplasm]
   Genes: NZ_LR027880_1_1572

20. 4-amino-4-deoxy-L-arabinotransferase (LPS lipid A modification, periplasmic face of membrane))
   Undecaprenyl phosphate-4-amino-4-deoxy-L-arabinose + Heptosyl-glucosyl-heptosyl-heptosyl-kdo2-lipidA → Undecaprenyl phosphate + 4-Amino-4-deoxy-L-arabinose modified core oligosaccharide lipid A (G. metallireducens, variant 1)  (periplasm)

21. G. metallireducens core lipid A transport via ABC system (periplasm to extracellular)
   ATP [cytosol] + H2O [cytosol] + 4-Amino-4-deoxy-L-arabinose modified core oligosaccharide lipid A (G. metallireducens, variant 1) [periplasm] → ADP [cytosol] + H+ [cytosol] + Phosphate [cytosol] + 4-Amino-4-deoxy-L-arabinose modified core oligosaccharide lipid A (G. metallireducens, variant 1) [extracellular space]

22. Undecaprenyl phosphate transport (cytoplasm to periplasm)
   Undecaprenyl phosphate [periplasm] → Undecaprenyl phosphate [cytosol]

23. Lipid A transport via ABC system (periplasm)
   ATP [cytosol] + H2O [cytosol] + KDO(2)-lipid (A) [cytosol] → ADP [cytosol] + H+ [cytosol] + Phosphate [cytosol] + KDO(2)-lipid (A) [periplasm]
   Genes: NZ_LR027880_1_1572 or NZ_LR027880_1_1685

24. Lipid A transport via ABC system (periplasm to extracellular)
   ATP [cytosol] + H2O [cytosol] + KDO(2)-lipid (A) [periplasm] → ADP [cytosol] + H+ [cytosol] + Phosphate [cytosol] + KDO(2)-lipid (A) [extracellular space]
   Genes: NZ_LR027880_1_549

25. Phosphoethanolamine transferase (c-C16:1)
   KDO(2)-lipid (A) + Phosphatidylethanolamine (dihexadec-9enoyl, n-C16:1) → 1,2-Diacyl-sn-glycerol (dihexadec-9-enoyl, n-C16:1) + Phosphoethanolamine KDO(2)-lipid (A)  (periplasm)

26. Phosphoethanolamine lipid A transport via ABC system (periplasm to extracellular)
   ATP [cytosol] + H2O [cytosol] + Phosphoethanolamine KDO(2)-lipid (A) [periplasm] → ADP [cytosol] + H+ [cytosol] + Phosphate [cytosol] + Phosphoethanolamine KDO(2)-lipid (A) [extracellular space]
   Genes: NZ_LR027880_1_549

27. Endotoxin Synthesis (palmitoleoyl ACP)
   Cis-hexadec-9-enoyl-[acyl-carrier protein] (n-C16:1) + KDO(2)-lipid IV(A) → Acyl carrier protein + KDO(2)-lipid IV(A) with palmitoleoyl  (cytosol)

28. Endotoxin Synthesis (myristoyl transferase)
   KDO(2)-lipid IV(A) with palmitoleoyl + Myristoyl-ACP (n-C14:0ACP) → Acyl carrier protein + Cold adapted KDO(2)-lipid (A)  (cytosol)

29. Lipid (cold) A transport via ABC system (periplasm)
   ATP [cytosol] + H2O [cytosol] + Cold adapted KDO(2)-lipid (A) [cytosol] → ADP [cytosol] + H+ [cytosol] + Phosphate [cytosol] + Cold adapted KDO(2)-lipid (A) [periplasm]
   Genes: NZ_LR027880_1_1685

30. Cold lipid A transport via ABC system (periplasm to extracellular)
   ATP [cytosol] + H2O [cytosol] + Cold adapted KDO(2)-lipid (A) [periplasm] → ADP [cytosol] + H+ [cytosol] + Phosphate [cytosol] + Cold adapted KDO(2)-lipid (A) [extracellular space]
   Genes: NZ_LR027880_1_549

31. Sedoheptulose 7-phosphate isomerase, EC 5.3.1.28
   Sedoheptulose 7-phosphate → D-Glycero-D-manno-heptose 7-phosphate  (cytosol)

32. D-glycero-D-manno-heptose 7-phosphate kinase
   ATP + D-Glycero-D-manno-heptose 7-phosphate → ADP + D-Glycero-D-manno-heptose 1,7-bisphosphate + H+  (cytosol)

33. D-glycero-D-manno-heptose 1,7-bisphosphate phosphatase
   D-Glycero-D-manno-heptose 1,7-bisphosphate + H2O → D-Glycero-D-manno-heptose 1-phosphate + Phosphate  (cytosol)

34. D-glycero-D-manno-hepose 1-phosphate adenyltransferase, EC 2.7.7.70
   ATP + D-Glycero-D-manno-heptose 1-phosphate + H+ → ADP-D-glycero-D-manno-heptose + Diphosphate  (cytosol)

35. ADP-D-glycero-D-manno-heptose epimerase, EC 5.1.3.20
   ADP-D-glycero-D-manno-heptose → ADP-L-glycero-D-manno-heptose  (cytosol)
   Genes: NZ_LR027880_1_783

36. UDP-glucuronate C-4'' decarboxylase, EC 1.1.1.305
   Nicotinamide adenine dinucleotide + UDP-D-glucuronate → CO2 + Nicotinamide adenine dinucleotide - reduced + UDP-4-keto-pyranose  (cytosol)
   Genes: NZ_LR027880_1_3611

37. UDP-4''-ketopentose:UDP-4-amino-4-deoxy-L-arabinose aminotransferase, EC 2.6.1.87
   L-Glutamate + UDP-4-keto-pyranose ⇌ 2-Oxoglutarate + Uridine 5''-diphospho-{beta}-4-deoxy-4-amino-L-arabinose  (cytosol)
   Genes: NZ_LR027880_1_3616

38. Transport (cytoplasm to periplasm)
   Undecaprenyl phosphate-4-amino-4-deoxy-L-arabinose [cytosol] → Undecaprenyl phosphate-4-amino-4-deoxy-L-arabinose [periplasm]

Subsystem: Lipopolysaccharide Biosynthesis / Recycling